A KEGG organism pathway
Organism: Sphingomonas sp. FARSPH (Prokaryotes > Bacteria > Alphaproteobacteria > Sphingomonas)
Genes are placed on KEGG's reference pathway by orthology. The organism may not use every step.

## Reaction sequence 1
1) UDP => dUDP. dUDP + Thioredoxin disulfide + H2O <=> Thioredoxin + UDP (R02018, EC 1.17.4.1). Catalysed by ribonucleoside-diphosphate reductase alpha chain: DM480_10410; ribonucleoside-diphosphate reductase beta chain: DM480_10390.
2) dUDP <=> dUTP. ATP + dUDP <=> ADP + dUTP (R02331, EC 2.7.4.6). Catalysed by nucleoside-diphosphate kinase: DM480_14740.
3) dUTP => dUMP. dUTP + H2O <=> dUMP + Diphosphate (R02100, EC 3.6.1.23). Catalysed by dUTP diphosphatase: DM480_01580.
4) dUMP => dTMP. dUMP + 5,10-Methylenetetrahydrofolate <=> Dihydrofolate + dTMP (R02101, EC 2.1.1.45). Catalysed by thymidylate synthase: DM480_09730.
5) dTMP => dTDP. ATP + dTMP <=> ADP + dTDP (R02094, EC 2.7.4.9). Catalysed by dTMP kinase: tmk (DM480_09860).
6) dTDP <=> dTTP. ATP + dTDP <=> ADP + dTTP (R02093, EC 2.7.4.6). Catalysed by nucleoside-diphosphate kinase: DM480_14740.

## Reaction sequence 2
1) UMP <=> UDP. ATP + UMP <=> ADP + UDP (R00158, EC 2.7.4.22). Catalysed by uridylate kinase: DM480_13765.
2) UDP <=> UTP. ATP + UDP <=> ADP + UTP (R00156, EC 2.7.4.6). Catalysed by nucleoside-diphosphate kinase: DM480_14740.
3) UTP => CTP. ATP + UTP + Ammonia <=> ADP + Orthophosphate + CTP (R00571, EC 6.3.4.2). Catalysed by CTP synthase: DM480_15115. Alternatively: ATP + UTP + L-Glutamine + H2O <=> ADP + Orthophosphate + CTP + L-Glutamate (R00573, EC 6.3.4.2). Catalysed by CTP synthase: DM480_15115.
4) CTP <=> CDP. ATP + CDP <=> ADP + CTP (R00570, EC 2.7.4.6). Catalysed by nucleoside-diphosphate kinase: DM480_14740.

## Reaction sequence 3
1) ADP => dADP. dADP + Thioredoxin disulfide + H2O <=> Thioredoxin + ADP (R02017, EC 1.17.4.1). Catalysed by ribonucleoside-diphosphate reductase alpha chain: DM480_10410; ribonucleoside-diphosphate reductase beta chain: DM480_10390.
2) dADP => dATP. ATP + dADP <=> ADP + dATP (R01137, EC 2.7.4.6). Catalysed by nucleoside-diphosphate kinase: DM480_14740.
3) New starting compound: GDP => dGDP. dGDP + Thioredoxin disulfide + H2O <=> GDP + Thioredoxin (R02019, EC 1.17.4.1). Catalysed by ribonucleoside-diphosphate reductase alpha chain: DM480_10410; ribonucleoside-diphosphate reductase beta chain: DM480_10390.
4) dGDP => dGTP. ATP + dGDP <=> ADP + dGTP (R01857, EC 2.7.4.6). Catalysed by nucleoside-diphosphate kinase: DM480_14740.
5) New starting compound: CDP => dCDP. dCDP + Thioredoxin disulfide + H2O <=> Thioredoxin + CDP (R02024, EC 1.17.4.1). Catalysed by ribonucleoside-diphosphate reductase alpha chain: DM480_10410; ribonucleoside-diphosphate reductase beta chain: DM480_10390.
6) dCDP <=> dCTP. ATP + dCDP <=> ADP + dCTP (R02326, EC 2.7.4.6). Catalysed by nucleoside-diphosphate kinase: DM480_14740.
7) New starting compound: UDP => dUDP. Reaction R02018 (DM480_10410, DM480_10390), as in step 1 of reaction sequence 1.
8) dUDP <=> dUTP. Reaction R02331 (DM480_14740), as in step 2 of reaction sequence 1.

## Reaction sequence 4
1) L-Glutamine => Carbamoyl phosphate. 2 ATP + L-Glutamine + HCO3- + H2O <=> 2 ADP + Orthophosphate + L-Glutamate + Carbamoyl phosphate (R00575, EC 6.3.5.5). Catalysed by carbamoyl-phosphate synthase large subunit: DM480_00560; carbamoyl-phosphate synthase small subunit: DM480_00565.
2) Carbamoyl phosphate => N-Carbamoyl-L-aspartate. Carbamoyl phosphate + L-Aspartate <=> Orthophosphate + N-Carbamoyl-L-aspartate (R01397, EC 2.1.3.2). Catalysed by aspartate carbamoyltransferase catalytic subunit: pyrB (DM480_01335).
3) N-Carbamoyl-L-aspartate <=> (S)-Dihydroorotate. (S)-Dihydroorotate + H2O <=> N-Carbamoyl-L-aspartate (R01993, EC 3.5.2.3). Catalysed by dihydroorotase: DM480_01340, DM480_08165.
4) (S)-Dihydroorotate <=> Orotate. (S)-Dihydroorotate + Quinone <=> Orotate + Hydroquinone (R01868, EC 1.3.5.2). Catalysed by dihydroorotate dehydrogenase: DM480_10900.
5) Orotate + 5-Phospho-alpha-D-ribose 1-diphosphate <=> Orotidine 5'-phosphate. Orotidine 5'-phosphate + Diphosphate <=> Orotate + 5-Phospho-alpha-D-ribose 1-diphosphate (R01870, EC 2.4.2.10). Catalysed by orotate phosphoribosyltransferase: DM480_05250.
6) Orotidine 5'-phosphate => UMP. Orotidine 5'-phosphate <=> UMP + CO2 (R00965, EC 4.1.1.23). Catalysed by orotidine-5'-phosphate decarboxylase: DM480_15305.

## Further reactions
- 3-Oxopropanoate => 3-Hydroxypropanoate. 3-Hydroxypropanoate + NADP+ <=> 3-Oxopropanoate + NADPH + H+ (R09289, EC 1.1.1.-). Catalysed by 3-hydroxypropanoate dehydrogenase: DM480_10860.
- dUMP => dUDP. ATP + dUMP <=> ADP + dUDP (R02098, EC 2.7.4.9). Catalysed by dTMP kinase: tmk.
- Deoxyuridine => dUMP. ATP + Deoxyuridine <=> ADP + dUMP (R02099, EC 2.7.1.21). Catalysed by thymidine kinase: DM480_02595.
- Thymidine => dTMP. ATP + Thymidine <=> ADP + dTMP (R01567, EC 2.7.1.21). Catalysed by thymidine kinase: DM480_02595.
- dTTP => dTMP. dTTP + H2O <=> dTMP + Diphosphate (R11323, EC 3.6.1.9, 3.6.1.-). Catalysed by nucleoside triphosphate diphosphatase: DM480_14555; nucleoside triphosphate pyrophosphatase: maf (DM480_06850), maf (DM480_09585).
- UTP => UMP. UTP + H2O <=> UMP + Diphosphate (R00662, EC 3.6.1.9, 3.6.1.-). Catalysed by nucleoside triphosphate diphosphatase: DM480_14555; nucleoside triphosphate pyrophosphatase: maf.
- CTP => CMP. CTP + H2O <=> CMP + Diphosphate (R00515, EC 3.6.1.9, 3.6.1.-). Catalysed by nucleoside triphosphate diphosphatase: DM480_14555; nucleoside triphosphate pyrophosphatase: maf.
- CMP <=> CDP. ATP + CMP <=> ADP + CDP (R00512, EC 2.7.4.25). Catalysed by CMP/dCMP kinase: DM480_10705.
- dCMP <=> dCDP. ATP + dCMP <=> ADP + dCDP (R01665, EC 2.7.4.25). Catalysed by CMP/dCMP kinase: DM480_10705.
- 2'-Deoxy-5-hydroxymethylcytidine-5'-diphosphate => 2'-Deoxy-5-hydroxymethylcytidine-5'-triphosphate. 2'-Deoxy-5-hydroxymethylcytidine-5'-diphosphate + ATP <=> 2'-Deoxy-5-hydroxymethylcytidine-5'-triphosphate + ADP (R00139, EC 2.7.4.6). Catalysed by nucleoside-diphosphate kinase: DM480_14740.
- Deoxycytidine => Deoxyuridine. Deoxycytidine + H2O <=> Deoxyuridine + Ammonia (R02485, EC 3.5.4.5). Catalysed by cytidine deaminase: DM480_13150.
- dCTP => dUTP. dCTP + H2O <=> dUTP + Ammonia (R02325, EC 3.5.4.13). Catalysed by dCTP deaminase: DM480_13140.
- Cytidine => Uridine. Cytidine + H2O <=> Uridine + Ammonia (R01878, EC 3.5.4.5). Catalysed by cytidine deaminase: DM480_13150.

The pathway described above: Pyrimidine metabolism - Sphingomonas sp. FARSPH
KEGG pathway sphf00240
Class: Metabolism > Nucleotide metabolism

## Modules complete in this genome
- Pyrimidine ribonucleotide biosynthesis, UMP => UDP/UTP,CDP/CTP (M00052)
- Deoxyribonucleotide biosynthesis, ADP/GDP/CDP/UDP => dATP/dGTP/dCTP/dUTP (M00053)
- Pyrimidine deoxyribonucleotide biosynthesis, UDP => dTTP (M00938)
